# Purine metabolism - Roseovarius sp. THAF27
KEGG pathway roh00230
Organism: Roseovarius sp. THAF27 (Prokaryotes > Bacteria > Alphaproteobacteria > Roseovarius)
Genes are placed on KEGG's reference pathway by orthology. The organism may not use every step.
Class: Metabolism > Nucleotide metabolism

## De novo purine biosynthesis, PRPP + glutamine => IMP (module M00048, complete in this genome)
(1) 5-Phospho-alpha-D-ribose 1-diphosphate + L-Glutamine => 5-Phosphoribosylamine. 5-Phosphoribosylamine + Diphosphate + L-Glutamate <=> L-Glutamine + 5-Phospho-alpha-D-ribose 1-diphosphate + H2O (R01072, EC 2.4.2.14). Catalysed by amidophosphoribosyltransferase: purF1 (FIU89_11910).
(2) 5-Phosphoribosylamine => 5'-Phosphoribosylglycinamide. ATP + 5-Phosphoribosylamine + Glycine <=> ADP + Orthophosphate + 5'-Phosphoribosylglycinamide (R04144, EC 6.3.4.13). Catalysed by phosphoribosylamine---glycine ligase: purD (FIU89_06750).
(3) 5'-Phosphoribosylglycinamide => 5'-Phosphoribosyl-N-formylglycinamide. 10-Formyltetrahydrofolate + 5'-Phosphoribosylglycinamide <=> Tetrahydrofolate + 5'-Phosphoribosyl-N-formylglycinamide (R04325, EC 2.1.2.2). Catalysed by phosphoribosylglycinamide formyltransferase 1: purN (FIU89_11045).
(4) 5'-Phosphoribosyl-N-formylglycinamide => 2-(Formamido)-N1-(5'-phosphoribosyl)acetamidine. ATP + 5'-Phosphoribosyl-N-formylglycinamide + L-Glutamine + H2O <=> ADP + Orthophosphate + 2-(Formamido)-N1-(5'-phosphoribosyl)acetamidine + L-Glutamate (R04463, EC 6.3.5.3). Catalysed by phosphoribosylformylglycinamidine synthase subunit PurS: FIU89_09120; phosphoribosylformylglycinamidine synthase subunit PurQ / glutaminase: purQ (FIU89_09125); phosphoribosylformylglycinamidine synthase subunit PurL: purL (FIU89_08650).
(5) 2-(Formamido)-N1-(5'-phosphoribosyl)acetamidine => Aminoimidazole ribotide. ATP + 2-(Formamido)-N1-(5'-phosphoribosyl)acetamidine <=> ADP + Orthophosphate + Aminoimidazole ribotide (R04208, EC 6.3.3.1). Catalysed by phosphoribosylformylglycinamidine cyclo-ligase: purM (FIU89_11050).
(6) Aminoimidazole ribotide => 5-Carboxyamino-1-(5-phospho-D-ribosyl)imidazole. ATP + Aminoimidazole ribotide + HCO3- <=> ADP + Orthophosphate + 5-Carboxyamino-1-(5-phospho-D-ribosyl)imidazole (R07404, EC 6.3.4.18). Catalysed by 5-(carboxyamino)imidazole ribonucleotide synthase: purK (FIU89_03035).
(7) 5-Carboxyamino-1-(5-phospho-D-ribosyl)imidazole <=> 1-(5-Phospho-D-ribosyl)-5-amino-4-imidazolecarboxylate (R07405, EC 5.4.99.18). Catalysed by 5-(carboxyamino)imidazole ribonucleotide mutase: purE (FIU89_03030).
(8) 1-(5-Phospho-D-ribosyl)-5-amino-4-imidazolecarboxylate <=> 1-(5'-Phosphoribosyl)-5-amino-4-(N-succinocarboxamide)-imidazole. ATP + 1-(5-Phospho-D-ribosyl)-5-amino-4-imidazolecarboxylate + L-Aspartate <=> ADP + Orthophosphate + 1-(5'-Phosphoribosyl)-5-amino-4-(N-succinocarboxamide)-imidazole (R04591, EC 6.3.2.6). Catalysed by phosphoribosylaminoimidazole-succinocarboxamide synthase: purC (FIU89_09110).
(9) 1-(5'-Phosphoribosyl)-5-amino-4-(N-succinocarboxamide)-imidazole <=> 1-(5'-Phosphoribosyl)-5-amino-4-imidazolecarboxamide. 1-(5'-Phosphoribosyl)-5-amino-4-(N-succinocarboxamide)-imidazole <=> Fumarate + 1-(5'-Phosphoribosyl)-5-amino-4-imidazolecarboxamide (R04559, EC 4.3.2.2). Catalysed by adenylosuccinate lyase: purB (FIU89_07925).
(10) 1-(5'-Phosphoribosyl)-5-amino-4-imidazolecarboxamide => 1-(5'-Phosphoribosyl)-5-formamido-4-imidazolecarboxamide. 10-Formyltetrahydrofolate + 1-(5'-Phosphoribosyl)-5-amino-4-imidazolecarboxamide <=> Tetrahydrofolate + 1-(5'-Phosphoribosyl)-5-formamido-4-imidazolecarboxamide (R04560, EC 2.1.2.3). Catalysed by phosphoribosylaminoimidazolecarboxamide formyltransferase / IMP cyclohydrolase: purH (FIU89_00150).
(11) 1-(5'-Phosphoribosyl)-5-formamido-4-imidazolecarboxamide <=> IMP. IMP + H2O <=> 1-(5'-Phosphoribosyl)-5-formamido-4-imidazolecarboxamide (R01127, EC 3.5.4.10). Catalysed by phosphoribosylaminoimidazolecarboxamide formyltransferase / IMP cyclohydrolase: purH.

## Adenine ribonucleotide degradation, AMP => Urate (module M00958, complete in this genome)
(1) AMP => IMP. Reaction R00181. No gene is listed for this step.
(2) IMP => Inosine. IMP + H2O <=> Inosine + Orthophosphate (R01126, EC 3.1.3.5). Catalysed by 5'/3'-nucleotidase: surE (FIU89_11935); 5'-nucleotidase / UDP-sugar diphosphatase: yfkN2 (FIU89_04660), yfkN3 (FIU89_13070).
(3) From the substrate of step 1: AMP => Adenosine. AMP + H2O <=> Adenosine + Orthophosphate (R00183, EC 3.1.3.5). Catalysed by 5'/3'-nucleotidase: surE; 5'-nucleotidase / UDP-sugar diphosphatase: yfkN2, yfkN3.
(4) Adenosine => Inosine. Adenosine + H2O <=> Inosine + Ammonia (R01560, EC 3.5.4.4). Catalysed by purine-nucleoside/S-methyl-5'-thioadenosine phosphorylase / adenosine deaminase: yfiH (FIU89_03205).
(5) Inosine <=> Hypoxanthine. Inosine + Orthophosphate <=> Hypoxanthine + alpha-D-Ribose 1-phosphate (R01863, EC 2.4.2.1). Catalysed by purine-nucleoside phosphorylase: deoD (FIU89_18815); purine-nucleoside/S-methyl-5'-thioadenosine phosphorylase / adenosine deaminase: yfiH.
(6) Hypoxanthine => Xanthine. Hypoxanthine + NAD+ + H2O <=> Xanthine + NADH + H+ (R01768, EC 1.17.1.4). Catalysed by xanthine dehydrogenase YagR molybdenum-binding subunit: xdhA (FIU89_04930); xanthine dehydrogenase YagS FAD-binding subunit: hcrB (FIU89_04935); xanthine dehydrogenase FAD-binding subunit: ndhF (FIU89_14350); xanthine dehydrogenase YagT iron-sulfur-binding subunit: ndhS1 (FIU89_04940).
(7) Xanthine => Urate. Xanthine + NAD+ + H2O <=> Urate + NADH + H+ (R02103, EC 1.17.1.4). Catalysed by xanthine dehydrogenase YagR molybdenum-binding subunit: xdhA; xanthine dehydrogenase YagS FAD-binding subunit: hcrB; xanthine dehydrogenase FAD-binding subunit: ndhF; xanthine dehydrogenase YagT iron-sulfur-binding subunit: ndhS1.

## Guanine ribonucleotide biosynthesis, IMP => GDP,GTP (module M00050, complete in this genome)
(1) IMP => Xanthosine 5'-phosphate. IMP + NAD+ + H2O <=> Xanthosine 5'-phosphate + NADH + H+ (R01130, EC 1.1.1.205). Catalysed by IMP dehydrogenase: guaB1 (FIU89_09535).
(2) Xanthosine 5'-phosphate => GMP. ATP + Xanthosine 5'-phosphate + Ammonia <=> AMP + Diphosphate + GMP (R01230, EC 6.3.5.2). Catalysed by GMP synthase (glutamine-hydrolysing): guaA2 (FIU89_01035), guaA3 (FIU89_09990). Alternatively: ATP + Xanthosine 5'-phosphate + L-Glutamine + H2O <=> AMP + Diphosphate + GMP + L-Glutamate (R01231, EC 6.3.5.2). Catalysed by GMP synthase (glutamine-hydrolysing): guaA2, guaA3.
(3) GMP <=> GDP. ATP + GMP <=> ADP + GDP (R00332, EC 2.7.4.8). Catalysed by guanylate kinase: gmk (FIU89_10210).
(4) GDP <=> GTP. ATP + GDP <=> ADP + GTP (R00330, EC 2.7.4.6). Catalysed by nucleoside-diphosphate kinase: ndk (FIU89_08585).

## Adenine ribonucleotide biosynthesis, IMP => ADP,ATP (module M00049, complete in this genome)
(1) IMP => N6-(1,2-Dicarboxyethyl)-AMP. GTP + IMP + L-Aspartate <=> GDP + Orthophosphate + N6-(1,2-Dicarboxyethyl)-AMP (R01135, EC 6.3.4.4). Catalysed by adenylosuccinate synthase: purA (FIU89_12705).
(2) N6-(1,2-Dicarboxyethyl)-AMP => AMP. N6-(1,2-Dicarboxyethyl)-AMP <=> Fumarate + AMP (R01083, EC 4.3.2.2). Catalysed by adenylosuccinate lyase: purB.
(3) AMP <=> ADP. ATP + AMP <=> 2 ADP (R00127, EC 2.7.4.3). Catalysed by adenylate kinase: adk1 (FIU89_07380), adk2 (FIU89_16160).
(4) ADP <=> ATP. ATP + NDP <=> ADP + Nucleoside triphosphate (R00331, EC 2.7.4.6). Catalysed by nucleoside-diphosphate kinase: ndk.

## Deoxyribonucleotide biosynthesis, ADP/GDP/CDP/UDP => dATP/dGTP/dCTP/dUTP (module M00053, complete in this genome)
(1) ADP => dADP. dADP + Thioredoxin disulfide + H2O <=> Thioredoxin + ADP (R02017, EC 1.17.4.1). Catalysed by ribonucleoside-diphosphate reductase alpha chain: nrdZ (FIU89_04695), nrdE2 (FIU89_05250), nrdJ (FIU89_08835); ribonucleoside-diphosphate reductase beta chain: nrdF2 (FIU89_05255).
(2) dADP <=> dATP. ATP + dADP <=> ADP + dATP (R01137, EC 2.7.4.6). Catalysed by nucleoside-diphosphate kinase: ndk.
(3) New starting compound: GDP => dGDP. dGDP + Thioredoxin disulfide + H2O <=> GDP + Thioredoxin (R02019, EC 1.17.4.1). Catalysed by ribonucleoside-diphosphate reductase alpha chain: nrdZ, nrdE2, nrdJ; ribonucleoside-diphosphate reductase beta chain: nrdF2.
(4) dGDP <=> dGTP. ATP + dGDP <=> ADP + dGTP (R01857, EC 2.7.4.6). Catalysed by nucleoside-diphosphate kinase: ndk.
(5) New starting compound: CDP => dCDP. dCDP + Thioredoxin disulfide + H2O <=> Thioredoxin + CDP (R02024, EC 1.17.4.1). Catalysed by ribonucleoside-diphosphate reductase alpha chain: nrdZ, nrdE2, nrdJ; ribonucleoside-diphosphate reductase beta chain: nrdF2.
(6) dCDP => dCTP. ATP + dCDP <=> ADP + dCTP (R02326, EC 2.7.4.6). Catalysed by nucleoside-diphosphate kinase: ndk.
(7) New starting compound: UDP => dUDP. dUDP + Thioredoxin disulfide + H2O <=> Thioredoxin + UDP (R02018, EC 1.17.4.1). Catalysed by ribonucleoside-diphosphate reductase alpha chain: nrdZ, nrdE2, nrdJ; ribonucleoside-diphosphate reductase beta chain: nrdF2.
(8) dUDP => dUTP. ATP + dUDP <=> ADP + dUTP (R02331, EC 2.7.4.6). Catalysed by nucleoside-diphosphate kinase: ndk.

## Guanine ribonucleotide degradation, GMP => Urate (module M00959, complete in this genome)
(1) GMP => Guanosine. GMP + H2O <=> Guanosine + Orthophosphate (R01227, EC 3.1.3.5). Catalysed by 5'/3'-nucleotidase: surE; 5'-nucleotidase / UDP-sugar diphosphatase: yfkN2, yfkN3.
(2) Guanosine <=> Guanine. Guanosine + Orthophosphate <=> Guanine + alpha-D-Ribose 1-phosphate (R02147, EC 2.4.2.1). Catalysed by purine-nucleoside phosphorylase: deoD; purine-nucleoside/S-methyl-5'-thioadenosine phosphorylase / adenosine deaminase: yfiH.
(3) Guanine => Xanthine. Guanine + H2O <=> Xanthine + Ammonia (R01676, EC 3.5.4.3). Catalysed by guanine deaminase: guaD (FIU89_06655).
(4) Xanthine => Urate. Reaction R02103 (xdhA, hcrB, ndhF, ndhS1), as in step 7 of module M00958.

## Further reactions
* (S)-Allantoin <=> Allantoate. (S)-Allantoin + H2O <=> Allantoate (R02425, EC 3.5.2.5). Catalysed by allantoinase: FIU89_10330.
* D-Ribose 5-phosphate => 5-Phospho-alpha-D-ribose 1-diphosphate. ATP + D-Ribose 5-phosphate <=> AMP + 5-Phospho-alpha-D-ribose 1-diphosphate (R01049, EC 2.7.6.1). Catalysed by ribose-phosphate pyrophosphokinase: prs (FIU89_02965).
* 1-(5'-Phosphoribosyl)-5-amino-4-imidazolecarboxamide <=> 5-Amino-4-imidazolecarboxyamide. 1-(5'-Phosphoribosyl)-5-amino-4-imidazolecarboxamide + Diphosphate <=> 5-Amino-4-imidazolecarboxyamide + 5-Phospho-alpha-D-ribose 1-diphosphate (R04378, EC 2.4.2.7). Catalysed by adenine phosphoribosyltransferase: apt (FIU89_01880).
* AMP => Adenine. AMP + H2O <=> Adenine + D-Ribose 5-phosphate (R00182, EC 3.2.2.4). Catalysed by AMP nucleosidase: amn (FIU89_01505).
* Adenine <=> Deoxyadenosine. Deoxyadenosine + Orthophosphate <=> Adenine + 2-Deoxy-D-ribose 1-phosphate (R02557, EC 2.4.2.1). Catalysed by purine-nucleoside phosphorylase: deoD.
* dAMP <=> dADP. ATP + dAMP <=> ADP + dADP (R01547, EC 2.7.4.3). Catalysed by adenylate kinase: adk1, adk2.
* dAMP <=> Deoxyadenosine. dAMP + H2O <=> Deoxyadenosine + Orthophosphate (R02088, EC 3.1.3.5, 3.1.3.89). Catalysed by 5'/3'-nucleotidase: surE; 5'-nucleotidase: FIU89_20240; 5'-nucleotidase / UDP-sugar diphosphatase: yfkN2, yfkN3.
* Deoxyinosine <=> Hypoxanthine. Deoxyinosine + Orthophosphate <=> Hypoxanthine + 2-Deoxy-D-ribose 1-phosphate (R02748, EC 2.4.2.1). Catalysed by purine-nucleoside phosphorylase: deoD.
* AMP <=> Adenine. AMP + Diphosphate <=> Adenine + 5-Phospho-alpha-D-ribose 1-diphosphate (R00190, EC 2.4.2.7). Catalysed by adenine phosphoribosyltransferase: apt.
* Adenosine <=> Adenine. Adenosine + Orthophosphate <=> Adenine + alpha-D-Ribose 1-phosphate (R01561, EC 2.4.2.1). Catalysed by purine-nucleoside phosphorylase: deoD; purine-nucleoside/S-methyl-5'-thioadenosine phosphorylase / adenosine deaminase: yfiH.
* Xanthine => Xanthosine 5'-phosphate. Xanthosine 5'-phosphate + Diphosphate <=> Xanthine + 5-Phospho-alpha-D-ribose 1-diphosphate (R02142, EC 2.4.2.22). Catalysed by xanthine phosphoribosyltransferase: gpt (FIU89_08805).
* Xanthosine 5'-phosphate => Xanthosine. Xanthosine 5'-phosphate + H2O <=> Xanthosine + Orthophosphate (R02719, EC 3.1.3.5). Catalysed by 5'/3'-nucleotidase: surE; 5'-nucleotidase / UDP-sugar diphosphatase: yfkN2, yfkN3.
* Xanthosine <=> Xanthine. Xanthosine + Orthophosphate <=> Xanthine + alpha-D-Ribose 1-phosphate (R02297, EC 2.4.2.1). Catalysed by purine-nucleoside phosphorylase: deoD.
* (S)-Allantoin <=> (R)(-)-Allantoin (R03925, EC 5.1.99.3). Catalysed by allantoin racemase: FIU89_10320.
* (S)-Ureidoglycine => (S)-Ureidoglycolate. (S)-Ureidoglycine + H2O <=> (S)-Ureidoglycolate + Ammonia (R05554, EC 3.5.3.26). Catalysed by (S)-ureidoglycine aminohydrolase: FIU89_10340.
* (S)-Ureidoglycolate <=> Urea + Glyoxylate. (S)-Ureidoglycolate <=> Glyoxylate + Urea (R00776, EC 4.3.2.3). Catalysed by ureidoglycolate lyase: allA (FIU89_10335).
* Urea => HCO3- + Ammonia. Urea + 2 H2O <=> HCO3- + 2 Ammonia (R13420, EC 3.5.1.5). Catalysed by urease subunit alpha: ureC1 (FIU89_13540); urease subunit beta: ureB1 (FIU89_13550); urease subunit gamma: ureA (FIU89_13560).
* ATP => AMP. ATP + H2O <=> AMP + Diphosphate (R00087, EC 3.6.1.9). Catalysed by nucleoside triphosphate diphosphatase: mazG (FIU89_08490).
* ATP => 3',5'-Cyclic AMP. ATP <=> 3',5'-Cyclic AMP + Diphosphate (R00089, EC 4.6.1.1). Catalysed by adenylate cyclase: FIU89_05190.
* 3',5'-Cyclic AMP => AMP. 3',5'-Cyclic AMP + H2O <=> AMP (R00191, EC 3.1.4.53). Catalysed by 3',5'-cyclic-AMP phosphodiesterase: cpdA (FIU89_06605).
* Guanine => GMP. GMP + Diphosphate <=> Guanine + 5-Phospho-alpha-D-ribose 1-diphosphate (R01229, EC 2.4.2.22). Catalysed by xanthine phosphoribosyltransferase: gpt.
* dGTP => dGMP. dGTP + H2O <=> dGMP + Diphosphate (R01855, EC 3.6.1.-). Catalysed by XTP/dITP diphosphohydrolase: FIU89_20415.
* dGMP <=> Deoxyguanosine. dGMP + H2O <=> Deoxyguanosine + Orthophosphate (R01968, EC 3.1.3.5, 3.1.3.89). Catalysed by 5'/3'-nucleotidase: surE; 5'-nucleotidase: FIU89_20240; 5'-nucleotidase / UDP-sugar diphosphatase: yfkN2, yfkN3.
* dGMP <=> dGDP. ATP + dGMP <=> ADP + dGDP (R02090, EC 2.7.4.8). Catalysed by guanylate kinase: gmk.
* N6-Succino-2-amino-2'-deoxyadenylate => dZMP. N6-Succino-2-amino-2'-deoxyadenylate <=> dZMP + Fumarate (R12851, EC 4.3.2.2). Catalysed by adenylosuccinate lyase: purB.
* dZMP => dZDP. dZMP + ATP <=> dZDP + ADP (R12852, EC 2.7.4.8). Catalysed by guanylate kinase: gmk.
* dZDP => dZTP. dZDP + ATP <=> dZTP + ADP (R12853, EC 2.7.4.6). Catalysed by nucleoside-diphosphate kinase: ndk.
* Deoxyguanosine <=> Guanine. Deoxyguanosine + Orthophosphate <=> Guanine + 2-Deoxy-D-ribose 1-phosphate (R01969, EC 2.4.2.1). Catalysed by purine-nucleoside phosphorylase: deoD.
* dGTP => Deoxyguanosine. dGTP + H2O <=> Deoxyguanosine + Triphosphate (R01856, EC 3.1.5.1). Catalysed by dGTPase: dgt (FIU89_10615).
* GTP => GMP. GTP + H2O <=> GMP + Diphosphate (R00426, EC 3.6.1.9). Catalysed by nucleoside triphosphate diphosphatase: mazG.
* GTP => Guanosine 3'-diphosphate 5'-triphosphate. ATP + GTP <=> AMP + Guanosine 3'-diphosphate 5'-triphosphate (R00429, EC 2.7.6.5). Catalysed by GTP diphosphokinase / guanosine-3',5'-bis(diphosphate) 3'-diphosphatase: rsh (FIU89_17685).
* Guanosine 3'-diphosphate 5'-triphosphate <=> Guanosine 3',5'-bis(diphosphate). Guanosine 3'-diphosphate 5'-triphosphate + H2O <=> Guanosine 3',5'-bis(diphosphate) + Orthophosphate (R03409, EC 3.6.1.11, 3.6.1.40). Catalysed by exopolyphosphatase / guanosine-5'-triphosphate,3'-diphosphate pyrophosphatase: gppA1 (FIU89_07070), gppA2 (FIU89_10885).
* Guanosine 3',5'-bis(diphosphate) <=> GDP. Guanosine 3',5'-bis(diphosphate) + H2O <=> GDP + Diphosphate (R00336, EC 3.1.7.2). Catalysed by GTP diphosphokinase / guanosine-3',5'-bis(diphosphate) 3'-diphosphatase: rsh.
* GTP => 3',5'-Cyclic GMP. GTP <=> 3',5'-Cyclic GMP + Diphosphate (R00434, EC 4.6.1.1). Catalysed by adenylate cyclase: FIU89_05190.
* IDP <=> ITP. ATP + IDP <=> ADP + ITP (R00722, EC 2.7.4.6). Catalysed by nucleoside-diphosphate kinase: ndk.
* ITP => IMP. ITP + H2O <=> IMP + Diphosphate (R00720, EC 3.6.1.66). Catalysed by XTP/dITP diphosphohydrolase: FIU89_20415; nucleoside triphosphate diphosphatase: mazG.
* ADP-ribose => D-Ribose 5-phosphate. ADP-ribose + H2O <=> AMP + D-Ribose 5-phosphate (R01054, EC 3.6.1.13, 3.6.1.-). Catalysed by ADP-ribose diphosphatase: nudF (FIU89_09245).
* alpha-D-Ribose 1-phosphate <=> D-Ribose 5-phosphate (R01057, EC 5.4.2.2, 5.4.2.7). Catalysed by phosphopentomutase: deoB (FIU89_04550); phosphomannomutase / phosphoglucomutase: algC (FIU89_01735).
* XTP => Xanthosine 5'-phosphate. XTP + H2O <=> Xanthosine 5'-phosphate + Diphosphate (R02720, EC 3.6.1.66). Catalysed by XTP/dITP diphosphohydrolase: FIU89_20415.
* dIDP <=> dITP. ATP + dIDP <=> ADP + dITP (R03530, EC 2.7.4.6). Catalysed by nucleoside-diphosphate kinase: ndk.
* dITP => 2'-Deoxyinosine 5'-phosphate. dITP + H2O <=> 2'-Deoxyinosine 5'-phosphate + Diphosphate (R03531, EC 3.6.1.66). Catalysed by XTP/dITP diphosphohydrolase: FIU89_20415.
* 2',3'-Cyclic AMP => 3'-AMP. 2',3'-Cyclic AMP + H2O <=> 3'-AMP (R03537, EC 3.1.4.16). Catalysed by 2',3'-cyclic-nucleotide 2'-phosphodiesterase / 3'-nucleotidase: cpdB (FIU89_02135); 2',3'-cyclic-nucleotide 2'-phosphodiesterase: FIU89_06675.
* 3'-AMP => Adenosine. 3'-AMP + H2O <=> Adenosine + Orthophosphate (R01562, EC 3.1.3.6). Catalysed by 2',3'-cyclic-nucleotide 2'-phosphodiesterase / 3'-nucleotidase: cpdB; 5'/3'-nucleotidase: surE.
* 2',3'-Cyclic GMP => Guanosine 3'-phosphate. 2',3'-Cyclic GMP + H2O <=> Guanosine 3'-phosphate (R05135, EC 3.1.4.16). Catalysed by 2',3'-cyclic-nucleotide 2'-phosphodiesterase / 3'-nucleotidase: cpdB; 2',3'-cyclic-nucleotide 2'-phosphodiesterase: FIU89_06675.
* Guanosine 3'-phosphate => Guanosine. Guanosine 3'-phosphate + H2O <=> Guanosine + Orthophosphate (R02148, EC 3.1.3.6). Catalysed by 2',3'-cyclic-nucleotide 2'-phosphodiesterase / 3'-nucleotidase: cpdB; 5'/3'-nucleotidase: surE.
* Sulfate => Adenylyl sulfate. ATP + Sulfate <=> Diphosphate + Adenylyl sulfate (R00529, EC 2.7.7.4). Catalysed by sulfate adenylyltransferase: sat_cysC (FIU89_03150).

## Compounds on the reference map, across all species
ATP; ADP; CO2; Ammonia; AMP; GDP; Glycine; DNA; GTP; RNA; Glyoxylate; 3'-Phosphoadenylyl sulfate; Adenosine 3',5'-bisphosphate; Sulfate; L-Glutamine; ITP; Urea; IDP; D-Ribose 5-phosphate; 5-Phospho-alpha-D-ribose 1-diphosphate; IMP; dATP; GMP; Adenine; Carbamoyl phosphate; dADP; Oxalate; Adenosine; Adenylyl sulfate; Guanine; Hypoxanthine; dGTP; HCO3-; Inosine; ADP-ribose; Deoxyguanosine; dAMP; dGDP; dGMP; Urate; Xanthine; Guanosine; Allantoate; Deoxyadenosine; 3',5'-Cyclic AMP; (S)-Ureidoglycolate; alpha-D-Ribose 1-phosphate; Xanthosine 5'-phosphate; XTP; Oxalureate; 3',5'-Cyclic GMP; Guanosine 3',5'-bis(diphosphate); P1,P4-Bis(5'-adenosyl)tetraphosphate; P1,P4-Bis(5'-guanosyl) tetraphosphate; dIDP; dITP; 3'-AMP; Oxamate; Xanthosine; (S)-Ureidoglycine; (R)(-)-Allantoin; (S)-Allantoin; 2',3'-Cyclic AMP; N-Formiminoglycine; 5-Phosphoribosylamine; Aminoimidazole ribotide; Adenosine tetraphosphate; Inosine 5'-tetraphosphate; N6-(1,2-Dicarboxyethyl)-AMP; 5'-Phosphoribosylglycinamide; 5-Amino-4-imidazolecarboxyamide; 5'-Phosphoribosyl-N-formylglycinamide; P1,P4-Bis(5'-xanthosyl) tetraphosphate; Guanosine 3'-diphosphate 5'-triphosphate; 2-(Formamido)-N1-(5'-phosphoribosyl)acetamidine; 1-(5'-Phosphoribosyl)-5-amino-4-imidazolecarboxamide; 1-(5'-Phosphoribosyl)-5-formamido-4-imidazolecarboxamide; 1-(5-Phospho-D-ribosyl)-5-amino-4-imidazolecarboxylate; 1-(5'-Phosphoribosyl)-5-amino-4-(N-succinocarboxamide)-imidazole; 5-Aminoimidazole; Deoxyinosine; Urate-3-ribonucleoside; 5-Ureido-4-imidazole carboxylate; 5-Amino-4-imidazole carboxylate; Acetyl adenylate; Guanosine 3'-phosphate; 2',3'-Cyclic GMP; Imidazolone; 2'-Deoxyinosine 5'-phosphate; P1,P3-Bis(5'-adenosyl) triphosphate; 5'-Benzoylphosphoadenosine; 5'-Butyrylphosphoinosine; 5-Hydroxyisourate; 5-Hydroxy-2-oxo-4-ureido-2,5-dihydro-1H-imidazole-5-carboxylate; 5-Carboxyamino-1-(5-phospho-D-ribosyl)imidazole; N6-Succino-2-amino-2'-deoxyadenylate; dZMP; dZDP; dZTP; 8-Hydroxyadenine; 2,8-Dihydroxyadenine

## Modules complete in this genome
* De novo purine biosynthesis, PRPP + glutamine => IMP (M00048)
* Adenine ribonucleotide biosynthesis, IMP => ADP,ATP (M00049)
* Guanine ribonucleotide biosynthesis, IMP => GDP,GTP (M00050)
* Deoxyribonucleotide biosynthesis, ADP/GDP/CDP/UDP => dATP/dGTP/dCTP/dUTP (M00053)
* PRPP biosynthesis, ribose-5P => PRPP (M00005)
* Guanine ribonucleotide degradation, GMP => Urate (M00959)
* Adenine ribonucleotide degradation, AMP => Urate (M00958)

## Related pathways
* Pentose phosphate pathway; Arginine biosynthesis; Alanine, aspartate and glutamate metabolism; Glycine, serine and threonine metabolism; Histidine metabolism; Glyoxylate and dicarboxylate metabolism; Thiamine metabolism; Riboflavin metabolism; Folate biosynthesis
